OCT_reduced_model_CF_WT_P2_Bio141 (LewisLabUCSD/iCHO3K): SPHINGOLIPID METABOLISM
Organism: an organism or community that the file does not name
23 reactions and 82 genes.

- acetyl-coa + gd3 -> coenzyme a + 9-o-acetylated gd3 in the cytosol. Ganglioside O-acetylation, encoded by Slc33a1.
- acetyl-coa + gd3 -> coenzyme a + 9-o-acetylated gd3 in the Golgi apparatus. Ganglioside O-acetylation, encoded by Slc33a1.
- h2o + n-acetylneuraminosyl-d-galactosyl-n-acetyl-d-galactosaminyl-(n-acetylneuraminosyl)-d-galactosyl-d-glucosylceramide dianion -> n-acetylneuraminate + ganglioside gm1 in the cytosol. Sialidase, Cytosol (Neu2), encoded by Neu2.
- h2o + ganglioside gm1 -> n-acetylneuraminate + gibberellin a1(1-) in the cytosol. Sialidase, Cytosol (Neu2), encoded by Neu2.
- proton + l-serine + palmitoyl-coa (n-c16:0coa) -> co2 + coenzyme a + 3 dehydrosphinganine c18h38no2 in the cytosol. serine C-palmitoyltransferase (EC 2.3.1.50), encoded by (Sptlc1 and Sptlc2) or (Sptlc1 and Sptlc3).
- proton + nicotinamide adenine dinucleotide phosphate - reduced + 3 dehydrosphinganine c18h38no2 -> nicotinamide adenine dinucleotide phosphate + sphinganine c18h40no2 in the cytosol. 3-Dehydrosphinganine reductase (EC 1.1.1.102), encoded by Kdsr.
- sphinganine c18h40no2 + rtotal2coa c -> proton + coenzyme a + dihydroceramide in the cytosol. Sphingosine N-Acyltransferase, encoded by Cers4 or Cers5 or Cers2 or Cers3 or Cers6 or Cers1.
- flavin adenine dinucleotide oxidized + dihydroceramide -> flavin adenine dinucleotide reduced + n-acylsphingosine in the cytosol. dihydroceramide desaturase, encoded by LOC100760423 or Degs2.
- atp c10h12n5o13p3 + n-acylsphingosine -> proton + adp c10h12n5o10p2 + ceramide 1-phosphate(2-) in the cytosol. Ceramide kinase, encoded by Cerk.
- proton + coenzyme a + n-acylsphingosine -> sphingosine cytosol + rtotal2coa c in the cytosol. Sphingosine N-Acyltransferase, encoded by Cers4 or Cers5 or Cers2 or Cers3 or Cers6 or Cers1.
- atp c10h12n5o13p3 + sphingosine cytosol -> proton + adp c10h12n5o10p2 + sphingosine 1-phosphate in the cytosol. sphingosine kinase 2 (EC 2.7.1.91), encoded by Sphk2 or Sphk1.
- sphingosine 1-phosphate -> ethanolamine phosphate c2h7no4p + hexadecenal in the cytosol. sphinganine-1-phosphate palmitaldehyde-lyase, encoded by Sgpl1.
- proton + nicotinamide adenine dinucleotide phosphate - reduced + hexadecenal -> nicotinamide adenine dinucleotide phosphate + hexadecanal c16h32o in the cytosol. hexadecanal:NADP+ delta2-oxidoreductase, no gene assigned.
- phosphatidylcholine + n-acylsphingosine -> Diacylglycerol + sphingomyelin betaine in the cytosol. Sphingomyelin synthase (cho), encoded by Sgms1 or Sgms2.
- h2o + sphingomyelin betaine -> proton + n-acylsphingosine + choline phosphate c5h13no4p in the cytosol. Sphingomyelin Phosphodiesterase, encoded by Smpd3 or Smpd2 or Smpd4 or Smpd1 or Enpp7.
- proton + o2 + nicotinamide adenine dinucleotide phosphate - reduced + dihydroceramide -> h2o + nicotinamide adenine dinucleotide phosphate + phytoceramide-pool in the cytosol. HMR_0715, encoded by Degs2.
- proton + h2o + phytoceramide-pool -> r total 2 position + phytosphingosine in the cytosol. Phytoceramide Amidohydrolase, encoded by Acer3 or Asah1 or Acer1 or Acer2 or Asah2.
- proton + h2o + dihydroceramide <-> sphinganine c18h40no2 + r total 2 position in the cytosol. Ceramidase, encoded by Acer3 or Asah1 or Acer1 or Acer2 or Asah2.
- atp c10h12n5o13p3 + sphinganine c18h40no2 -> proton + adp c10h12n5o10p2 + sphinganine 1 phosphate c18h39no5p in the cytosol. sphingolipid long chain base kinase (sphinganine) (EC 2.7.1.91), encoded by Sphk2 or Sphk1.
- h2o + sphinganine 1 phosphate c18h39no5p -> phosphate + sphinganine c18h40no2 in the cytosol. 3-sn-phosphatidate phosphohydrolase Sphingolipid metabolism EC:3.1.3.4, encoded by Sgpp1 or Sgpp2.
- atp c10h12n5o13p3 + phytosphingosine -> proton + adp c10h12n5o10p2 + phytosphingosine-1-phosphate in the cytosol. Sphingosine Kinase 1, encoded by Sphk1.
- udpglucose + n-acylsphingosine -> proton + udp c9h11n2o12p2 + d-glucosyl-n-acylsphingosine in the endoplasmic reticulum. Ceramide glucosyltransferase, encoded by Ugcg.
- d-glucosyl-n-acylsphingosine + udpgalactose -> proton + udp c9h11n2o12p2 + galactosyl glucosyl ceramide in the endoplasmic reticulum. HMR 0765, encoded by Glt8d1 or B4galt7 or Pigv or Pigb or Pomgnt1 or B4galt1 or Uggt2 or Galntl5 or Galnt7 or B4galt2 or A4gnt or B4galt6 or Glt8d2 or B4galt4 or LOC100760777 or Stt3a or Uggt1 or B4galnt3 or Pigm or Ogt or Gbgt1 or B3gnt7 or B4galt5 or B4galt3 or B3galt2 or B3galnt2 or Poglut1 or Stt3b or B4galnt2 or Mgat5b or B3gnt2 or B3galt1 or Fut9 or Fut10 or B3gntl1 or B3gnt4 or B3gnt5 or B3gnt8 or B3gnt3 or Fut7 or B3galt5 or B3glct or Fut4 or Fut11 or B3gnt6 or LOC100761532 or Mgat4d or B3gnt9 or Alg1.

Genes: Sgpl1, Kdsr, Cerk, LOC100760423, Degs2, Slc33a1, Acer3, Asah1, Acer1, Acer2, Asah2, Cers4, Cers5, Cers2, Cers3, Cers6, Cers1, Glt8d1, B4galt7, Pigv, Pigb, Pomgnt1, B4galt1, Uggt2, Galntl5, Galnt7, B4galt2, A4gnt, B4galt6, Glt8d2, B4galt4, LOC100760777, Stt3a, Uggt1, B4galnt3, Pigm, Ogt, Gbgt1, B3gnt7, B4galt5, B4galt3, B3galt2, B3galnt2, Poglut1, Stt3b, B4galnt2, Mgat5b, B3gnt2, B3galt1, Fut9, Fut10, B3gntl1, B3gnt4, B3gnt5, B3gnt8, B3gnt3, Fut7, B3galt5, B3glct, Fut4, Fut11, B3gnt6, LOC100761532, Mgat4d, B3gnt9, Alg1, Neu2, Sgpp1, Sgpp2, Sptlc1, Sptlc2, Sptlc3, Sphk2, Sphk1, Smpd3, Smpd2, Smpd4, Smpd1, Enpp7, Sgms1, Sgms2, Ugcg